One subsystem of Path2Models BMID000000142218, a genome-scale metabolic model of Streptococcus pneumoniae SPN994038: 2 reactions and 2 genes.
The model assigns no subsystems; reactions are grouped by the KEGG pathway of their KEGG reaction, so a group may be only a fragment of its pathway. Arrows are two-way because the pipeline did not curate directions.

1. trans-3-Chloro-2-propene-1-ol:NAD+ oxidoreductase, EC 1.1.1.1
   H(+) + NADH(2-) + trans-3-Chloroallyl aldehyde <-> 3-chloroprop-2-en-1-ol + NAD(+)  (intracellular)
   Genes: SPN994038_02970 or SPN994038_17760

2. cis-3-chloro-2-propene-1-ol:NAD+ oxidoreductase, EC 1.1.1.1
   H(+) + NADH(2-) + cis-3-Chloroallyl aldehyde <-> cis-3-chloroprop-2-en-1-ol + NAD(+)  (intracellular)
   Genes: SPN994038_02970 or SPN994038_17760

Subsystem: Chloroalkane and chloroalkene degradation